# Glycerolipid metabolism - Amycolatopsis sp. CA-230715
KEGG pathway amyz00561
Organism: Amycolatopsis sp. CA-230715 (Prokaryotes > Bacteria > Actinomycetota > Amycolatopsis)
The steps and any description are KEGG's general ones. This genome's genes are matched to them by orthology.
Only part of this genome's gene assignments is listed here.
Class: Metabolism > Lipid metabolism

[Reactions]
  Glycerol => sn-Glycerol 3-phosphate. ATP + Glycerol <=> ADP + sn-Glycerol 3-phosphate (R00847, EC 2.7.1.30). Catalysed by glycerol kinase: glpK (HUW46_02781).
  1,2-Diacyl-sn-glycerol => Phosphatidate. ATP + 1,2-Diacyl-sn-glycerol <=> ADP + Phosphatidate (R02240, EC 2.7.1.107). Catalysed by diacylglycerol kinase (ATP): dagK (HUW46_08889).
  Digalactosyl-diacylglycerol => 1,2-Diacyl-3-beta-D-galactosyl-sn-glycerol. Digalactosyl-diacylglycerol + H2O <=> 1,2-Diacyl-3-beta-D-galactosyl-sn-glycerol + D-Galactose (R04470, EC 3.2.1.22). Catalysed by alpha-galactosidase: agaA_1 (HUW46_02851), HUW46_05826, agaA_3 (HUW46_06259).
  Glycerone => Glycerone phosphate. Phosphoenolpyruvate + Glycerone <=> Pyruvate + Glycerone phosphate (R01012, EC 2.7.1.121). Catalysed by phosphoenolpyruvate---glycerone phosphotransferase subunit DhaK: dhaK (HUW46_06003); phosphoenolpyruvate---glycerone phosphotransferase subunit DhaL: dhaL (HUW46_06004); phosphoenolpyruvate---glycerone phosphotransferase subunit DhaM: dhaM (HUW46_06005).
  D-Glyceraldehyde <=> D-Glycerate. D-Glyceraldehyde + NAD+ + H2O <=> D-Glycerate + NADH + H+ (R01752, EC 1.2.1.3). Catalysed by aldehyde dehydrogenase (NAD+): puuC_1 (HUW46_00940), aldA (HUW46_02820), betB_3 (HUW46_08235).
  D-Glycerate => 2-Phospho-D-glycerate. D-Glycerate + ATP <=> 2-Phospho-D-glycerate + ADP (R08572, EC 2.7.1.165). Catalysed by glycerate 2-kinase: garK (HUW46_00142).
  Glycerol <=> D-Glyceraldehyde. Glycerol + NADP+ <=> D-Glyceraldehyde + NADPH + H+ (R01041, EC 1.1.1.2). Catalysed by alcohol dehydrogenase (NADP+): adhA_2 (HUW46_05266).
